One subsystem of Path2Models BMID000000141330, a genome-scale metabolic model of Aromatoleum aromaticum (strain EbN1): 3 reactions and 3 genes.
The model assigns no subsystems; reactions are grouped by the KEGG pathway of their KEGG reaction, so a group may be only a fragment of its pathway. Arrows are two-way because the pipeline did not curate directions.

1. Glutathione: 15-HPETE oxidoreductase, EC 1.11.1.9
   15(S)-HPETE(1-) + 2 glutathione <=> glutathione disulfide(2-) + H2O + 15(S)-HETE(1-)  (intracellular)
   Genes: ebA6393

2. Glutathione: 5-HPETE oxidoreductase, EC 1.11.1.9
   2 glutathione + 5(S)-HPTE <=> glutathione disulfide(2-) + H2O + 5-hydroxy-6E,8Z,11Z,14Z-icosatetraenoate  (intracellular)
   Genes: ebA6393

3. (5-Glutamyl)-peptide:amino-acid 5-glutamyltransferase, EC 2.3.2.2
   H(+) + an L-amino acid + leukotriene C4 <=> 5-L-glutamyl amino acid + leukotriene D4  (intracellular)
   Genes: ebA2869 or MetaCyc_GJTA_1639_MONOMER

Genes: ebA6393, ebA2869, MetaCyc_GJTA_1639_MONOMER

Subsystem: Arachidonic acid metabolism